One subsystem of AGORA2 Enterococcus faecalis B16457, a genome-scale metabolic model of Enterococcus faecalis B16457, version 2.01: 10 reactions and 14 genes.

- N-acetyl-D-glucosamine + ATP → N-acetyl-D-glucosamine 6-phosphate(2-) + ADP + H+ in the cytosol. N-Acetylglucosamine Kinase (EC 2.7.1.59), no gene assigned.
- N-acetyl-D-glucosamine 6-phosphate(2-) + H2O → Acetate + D-Glucosamine 6-phosphate in the cytosol. N-Acetylglucosamine-6-Phosphate Deacetylase (EC 3.5.1.25), encoded by Q95_RS12185 or Q95_RS04630.
- D-Glucosamine 6-phosphate + H2O → D-Fructose 6-phosphate + Ammonium in the cytosol. Glucosamine-6-Phosphate Deaminase (EC 3.5.99.6), encoded by Q95_RS16160 or Q95_RS16075.
- D-Fructose 6-phosphate + L-glutamine → D-Glucosamine 6-phosphate + L-glutamate in the cytosol. Glutamine-Fructose-6-Phosphate Transaminase (EC 2.6.1.16), encoded by 1151187.3.1131.peg or 1151187.3.995.peg.
- N-Acetyl-D-glucosamine 1-phosphate + H+ + UTP → Diphosphate + UDP-N-acetyl-alpha-D-glucosamine(2-) in the cytosol. UDP-N-Acetylglucosamine Diphosphorylase (EC 2.7.7.23), encoded by 1151187.3.2719_5_4.peg.
- UDP-N-acetyl-alpha-D-glucosamine(2-) ⇌ UDP-N-acetyl-D-mannosamine in the cytosol. UDP-N-acetylglucosamine 2-epimerase (EC 5.1.3.14), encoded by Q95_RS05470.
- UDP-N-acetyl-D-mannosamine + Undecaprenyl diphospho N-acetyl-glucosamine ⇌ N-Acetyl-beta-D-mannosaminyl-1,4-N-acetyl-D- glucosaminyldiphosphoundecaprenol + H+ + UDP in the cytosol. beta-1,4-N-acetylmannosaminyltransferase (EC 2.4.1.187), no gene assigned.
- H2O + UDP-N-acetyl-alpha-D-glucosamine(2-) ⇌ N-acetyl-D-mannosamine + H+ + UDP in the cytosol. UDP-N-acetyl-D-glucosamine 2-epimerase (Hydrolysis) (EC 3.2.1.183, 5.1.3.14, 5.1.3.7), encoded by Q95_RS05470.
- UDP-N-acetyl-alpha-D-glucosamine(2-) ⇌ UDP-N-acetyl-D-galactosamine(2-) in the cytosol. UDP-N-Acetylglucosamine 4-Epimerase (EC 5.1.3.7), encoded by Q95_RS15460 or Q95_RS08580 or Q95_RS13355 or Q95_RS06140.
- Phosphoenolpyruvate + UDP-N-acetyl-alpha-D-glucosamine(2-) ⇌ phosphate + UDP-N-acetyl-3-O-(1-carboxyvinyl)-D-glucosamine in the cytosol. UDP-N-acetylglucosamine 1-carboxyvinyltransferase (EC 2.5.1.7), encoded by Q95_RS06985 or Q95_RS12885.

Genes: Q95_RS12185, Q95_RS04630, Q95_RS16160, Q95_RS16075, 1151187.3.1131.peg, 1151187.3.995.peg, Q95_RS05470, Q95_RS15460, Q95_RS08580, Q95_RS13355, Q95_RS06140, Q95_RS06985, Q95_RS12885, 1151187.3.2719_5_4.peg

Subsystem: Aminosugar metabolism